AGORA2 Staphylococcus capitis CR0101: Vitamin B2 metabolism
Organism: Staphylococcus capitis CR0101
11 reactions and 10 genes.

reaction | equation | compartment | EC | gene rule | PMID
3,4-Dihydroxy-2-butanone-4-phosphate synthase | D-ribulose 5-phosphate(2-) → 3,4-dihydroxy-2-butanone 4-phosphate + Formate + H+ | cytosol | 4.1.99.12 | g.209242.CDS.1 and g.209242.CDS.1 | -
riboflavin synthase | 4-(1-D-Ribitylamino)-5-aminouracil + 3,4-dihydroxy-2-butanone 4-phosphate → 6,7-Dimethyl-8-(1-D-ribityl)lumazine + 2 H2O + phosphate | cytosol | 2.5.1.9 | g.209242.CDS.483 | -
riboflavin synthase | 2 6,7-Dimethyl-8-(1-D-ribityl)lumazine → 4-(1-D-Ribitylamino)-5-aminouracil + Riboflavin | cytosol | 2.5.1.9 | g.209242.CDS.637 | -
Riboflavin Kinase | ATP + Riboflavin → ADP + FMN + H+ | cytosol | 2.7.1.26 | g.209242.CDS.13 and g.209242.CDS.13 | -
FMN Adenylyltransferase | ATP + FMN + H+ → FAD + Diphosphate | cytosol | 2.7.7.2 | g.209242.CDS.13 and g.209242.CDS.13 | -
Ferroxidase | 4 Fe2+ + 4 H+ + O2 → 4 Fe3+ + 2 H2O | cytosol | 1.16.3.1 | g.209242.CDS.2040 | -
GTP cyclohydrolase II | GTP + 3 H2O → 2,5-Diamino-6-hydroxy-4-(5-phosphoribosylamino)-pyrimidine + Formate + 2 H+ + Diphosphate | cytosol | 3.5.4.25 | g.209242.CDS.1 | -
diaminohydroxyphosphoribosylaminopyrimidine deaminase | 2,5-Diamino-6-hydroxy-4-(5-phosphoribosylamino)-pyrimidine + H2O + H+ → 5-Amino-6-(5-phosphoribosylamino)uracil + Ammonium | cytosol | 3.5.4.26 | g.209242.CDS.968 and g.209242.CDS.968 | -
5-amino-6-(5-phosphoribosylamino)uracil reductase | 5-Amino-6-(5-phosphoribosylamino)uracil + H+ + NADPH → 5-Amino-6-(5-phosphoribitylamino)uracil + NADP+ | cytosol | 1.1.1.193 | g.209242.CDS.968 or g.209242.CDS.968 | -
GTP diphosphokinase | ATP + GTP → AMP + Guanosine 3-diphosphate 5-triphosphate + H+ | cytosol | 2.7.6.5 | g.209242.CDS.643 or (g.209242.CDS.1682 or g.209242.CDS.1241) | -
5-Nucleotidase (dTMP) | H2O + NMN → phosphate + N-Ribosylnicotinamide | cytosol | 3.1.3.35, 3.1.3.5, 3.1.3.89 | g.209242.CDS.1248 | -